A KEGG organism pathway
Organism: Neisseria meningitidis alpha14 (cnl strain) (Prokaryotes > Bacteria > Betaproteobacteria > Neisseria)
Projected from a reference pathway through KEGG orthologs, so not all of it need apply to this organism.

## Interactions and regulation (reference wiring, genes placed by orthology)
* NMO_0199 [sphB1] activates fhaB.
* fhaB is linked to Glycolipid (relation type not given).

## Genes
* natD' (NMO_1556): putative periplasmic type I secretion system protein [K11003]
* NMO_1242: putative cytolysin secretion ABC transporter [K11004]
* natC (NMO_1555): putative outer membrane protein [K12340]
* NMO_0199: putative autotransporter serine protease [K12688; EC 3.4.21.-]
* fhaB (NMO_0398): hemagglutinin/hemolysin-related protein [K15125]

Name of this pathway: Pertussis - Neisseria meningitidis alpha14 (cnl strain)
KEGG pathway nmi05133
Class: Human Diseases > Infectious disease: bacterial
